Pantothenate and CoA biosynthesis in an organism or community that the file does not name
Subsystem of TobliquusAS611_SEED_model (emilpaulitz/PCM), a genome-scale metabolic model of an organism or community that the file does not name. It holds 9 reactions and 3 genes.
The model file names no subsystems; reactions are grouped by the subsystem or pathway that their identifiers have in BiGG, VMH, KEGG or MetaCyc, so a group may be only a fragment of its pathway.

1. ATP:dephospho-CoA 3'-phosphotransferase (rxn00100_x0), EC 2.7.1.24
   ATP + Dephospho-CoA => ADP + CoA + H+  (peroxisome_0)
   Genes: KAF6255164.1

2. 5 10 Methylenetetrahydrofolate 3 methyl 2 oxobutanoate hydroxymethyltransferase (rxn00912_c0), EC 2.1.2.11
   H2O + 3-Methyl-2-oxobutanoate + 5-10-Methylenetetrahydrofolate <=> Tetrahydrofolate + 2-Dehydropantoate  (cytosol_0)
   Genes: WOXY01000750.1

3. Pantoate NADP plus 2 oxidoreductase (rxn01790_c0), EC 1.1.1.169
   NADP + Pantoate <=> NADPH + H+ + 2-Dehydropantoate  (cytosol_0)
   Genes: unknown gene

4. 5 10 Methylenetetrahydrofolate 3 methyl 2 oxobutanoate hydroxymethyltransferase m0 (rxn00912_m0), EC 2.1.2.11
   H2O + 3-Methyl-2-oxobutanoate + 5-10-Methylenetetrahydrofolate <=> Tetrahydrofolate + 2-Dehydropantoate  (mitochondria_0)
   Genes: WOXY01000750.1

5. ATP:pantothenate 4'-phosphotransferase (rxn12510_c0), EC 2.7.1.33
   ATP + PAN => ADP + H+ + 4-phosphopantothenate  (cytosol_0)
   Genes: unknown gene

6. 4 Phosphopantothenate L cysteine ligase (rxn09177_c0), EC 6.3.2.5
   CTP + L-Cysteine + 4-phosphopantothenate => PPi + CMP + 2 H+ + (R)-4'-Phosphopantothenoyl-L-cysteine  (cytosol_0)
   Genes: unknown gene

7. N-[(R)-4'-Phosphopantothenoyl]-L-cysteine carboxy-lyase (rxn02341_c0), EC 4.1.1.36
   H+ + (R)-4'-Phosphopantothenoyl-L-cysteine => CO2 + Phosphopantetheine  (cytosol_0)
   Genes: KAF6265635.1

8. ATP:pantetheine-4'-phosphate adenylyltransferase (rxn02175_c0), EC 2.7.7.3
   ATP + Phosphopantetheine <=> PPi + Dephospho-CoA  (cytosol_0)
   Genes: unknown gene

9. ATP:dephospho-CoA 3'-phosphotransferase (rxn00100_c0), EC 2.7.1.24
   ATP + Dephospho-CoA => ADP + CoA + H+  (cytosol_0)
   Genes: KAF6255164.1